Phycisphaera-mikurensis (paromita98/RECONSTRUCTION-OF-GENOME-SCALE-METABOLIC-MODEL): palmitoleate biosynthesis II (plants and bacteria)
Organism: Phycisphaera mikurensis
6 reactions and 1 gene.

- H2O + Dodecanoyl-ACP → H+ + ACP + ddca in the cytosol. Dodecanoyl-[acyl-carrier-protein] hydrolase (EC 3.1.2.21), encoded by NC_017081_1_39922_42234.
- H2O + Decanoyl-ACP → H+ + ACP + Decanoate in the cytosol. fatty-acyl-ACP hydrolase (EC 3.1.2.14), no gene assigned.
- H2O + Myristoyl-ACP → H+ + ACP + Myristic acid in the cytosol. fatty-acyl-ACP hydrolase (EC 3.1.2.14), no gene assigned.
- H2O + Octanoyl-ACP → H+ + ACP + octanoate in the cytosol. fatty-acyl-ACP hydrolase (EC 3.1.2.14), no gene assigned.
- H2O + Octadecanoyl-ACP → H+ + ACP + ocdca in the cytosol. fatty-acyl-ACP hydrolase (EC 3.1.2.14), no gene assigned.
- H2O + Stearoyl-[acyl-carrier protein] → H+ + ACP + ocdca in the cytosol. RXN-9548 (EC 3.1.2.14), no gene assigned.